UDP-N-acetylmuramoyl-pentapeptide biosynthesis I (meso-diaminopimelate containing) in an organism or community that the file does not name
Subsystem of E_rectale_ATCC33656 (cumbof/muODE), a genome-scale metabolic model of an organism or community that the file does not name. It holds 10 reactions and 8 genes.

- L-Glutamate ⇌ D-Glutamate in the cytosol. glutamate racemase (EC 5.1.1.3), encoded by NC_012781_1_593.
- ATP + D-Glutamate + UDP-N-acetylmuramoyl-L-alanine → Phosphate + H+ + ADP + UDP-N-acetylmuramoyl-L-alanyl-D-glutamate in the cytosol. UDP-N-acetylmuramoyl-L-alanine:D-glutamate ligase(ADP-forming) (EC 6.3.2.9), encoded by NC_012781_1_1997.
- ATP + meso-2,6-Diaminopimelate + UDP-N-acetylmuramoyl-L-alanyl-D-glutamate → Phosphate + H+ + ADP + UDP-N-acetylmuramoyl-L-alanyl-D-gamma-glutamyl-meso-2-6-diaminopimelate in the cytosol. UDP-N-acetylmuramoyl-L-alanyl-D-glutamate:(L)-meso-2,6-diaminoheptanedioate gamma-ligase (ADP-forming) (EC 6.3.2.13), encoded by NC_012781_1_1287.
- ATP + Ala-Ala + UDP-N-acetylmuramoyl-L-alanyl-D-gamma-glutamyl-meso-2-6-diaminopimelate → Phosphate + H+ + ADP + UDP-N-acetylmuramoyl-L-alanyl-D-glutamyl-6-carboxy-L-lysyl-D-alanyl- D-alanine in the cytosol. UDP-N-acetylmuramoyl-L-alanyl-D-glutamyl-meso-2,6-diaminoheptanedioate:D-alanyl-D-alanine ligase(ADP-forming) (EC 6.3.2.10), encoded by NC_012781_1_2605.
- Phosphoenolpyruvate + UDP-N-acetylglucosamine → Phosphate + UDP-N-acetylglucosamine enolpyruvate in the cytosol. Phosphoenolpyruvate:UDP-N-acetyl-D-glucosamine 1-carboxyvinyl-transferase (EC 2.5.1.7), encoded by NC_012781_1_402.
- H+ + NADH + UDP-N-acetylglucosamine enolpyruvate → NAD + UDP-MurNAc in the cytosol. UDP-N-acetylmuramate:NADP+ oxidoreductase (EC 1.3.1.98), encoded by NC_012781_1_604.
- ATP + L-Alanine + UDP-MurNAc → Phosphate + H+ + ADP + UDP-N-acetylmuramoyl-L-alanine in the cytosol. UDP-N-acetylmuramate:L-alanine ligase (ADP-forming) (EC 6.3.2.8), encoded by NC_012781_1_392.
- H+ + NADPH + UDP-N-acetylglucosamine enolpyruvate → NADP + UDP-MurNAc in the cytosol. UDP-N-acetylmuramate:NADP+ oxidoreductase (EC 1.3.1.98), encoded by NC_012781_1_604.
- ATP + 2 D-Alanine → Phosphate + H+ + ADP + Ala-Ala in the cytosol. D-AlanineD-Alanine ligase (ADP-forming) (EC 6.3.2.4), encoded by NC_012781_1_2606.
- ATP + Ala-Ala + UDP-N-acetylmuramoyl-L-alanyl-D-glutamyl-L-lysine → Phosphate + H+ + ADP + UDP-N-acetylmuramoyl-L-alanyl-D-glutamyl-L-lysyl-D-alanyl-D-alanine in the cytosol. UDP-N-acetylmuramoyl-L-alanyl-D-glutamyl-L-lysine:alanyl-D-alanine ligase (ADP-forming) (EC 6.3.2.10), encoded by NC_012781_1_2605.